One subsystem of Generated by homology with MetaCyc database (JunGeng/Microbiota-D3), a genome-scale metabolic model of an organism or community that the file does not name: 7 reactions and 6 genes.

1. fructose-bisphosphate aldolase;fructose-1,6-bisphosphate aldolase;D-fructose-1,6-bisphosphate D-glyceraldehyde-3-phosphate-lyase (glycerone-phosphate-forming);fructose bisphosphate aldolase;D-fructose 1,6-bisphosphate aldolase, EC 4.1.2.13
   beta-D-fructose 1,6-bisphosphate ⇌ glycerone phosphate + D-glyceraldehyde 3-phosphate  (system)
   Genes: WP_012740054.1

2. triose phosphate isomerase;D-glyceraldehyde-3-phosphate aldose-ketose-isomerase;triosephosphate isomerase;triose-phosphate isomerase, EC 5.3.1.1
   D-glyceraldehyde 3-phosphate ⇌ glycerone phosphate  (system)
   Genes: WP_012739422.1 or WP_041688118.1

3. transketolase;D-fructose 6-phosphate:D-glyceraldehyde-3-phosphate glycolaldehydetransferase, EC 2.2.1.1
   D-erythrose 4-phosphate + D-xylulose 5-phosphate ⇌ beta-D-fructofuranose 6-phosphate + D-glyceraldehyde 3-phosphate  (system)
   Genes: WP_012740226.1

4. transketolase;sedoheptulose-7-phosphate:D-glyceraldehyde-3-phosphate glycoaldehyde transferase, EC 2.2.1.1
   Sedoheptulose7-phosphate + D-glyceraldehyde 3-phosphate ⇌ ribose-5-phosphate + D-xylulose 5-phosphate  (system)
   Genes: WP_012740226.1

5. ribose-5-phosphate isomerase;ribose-5-phosphate isomerase A;ribose 5-phosphate isomerase, EC 5.3.1.6
   ribose-5-phosphate ⇌ D-ribulose 5-phosphate  (system)
   Genes: WP_012740160.1

6. ribulose-phosphate 3-epimerase;ribulose phosphate 3-epimerase;pentose-5-phosphate 3-epimerase, EC 5.1.3.1
   D-ribulose 5-phosphate ⇌ D-xylulose 5-phosphate  (system)
   Genes: WP_041688508.1

7. phosphoglycerate kinase;3-phosphoglycerate kinase, EC 2.7.2.3
   ATP + 3-phospho-D-glycerate ⇌ ADP + 3-phospho-D-glyceroyl-phosphate  (system)
   Genes: WP_041688118.1

Subsystem: Calvin-Benson-Bassham cycle